A KEGG organism pathway
Organism: Acetobacter pasteurianus IFO 3283-03 (Prokaryotes > Bacteria > Alphaproteobacteria > Acetobacter)
Projected from a reference pathway through KEGG orthologs, so not all of it need apply to this organism.

Reactions:
- L-Alanine <=> D-Alanine (R00401, EC 5.1.1.1). Catalysed by alanine racemase: APA03_24990.
- D-Alanine => D-Alanyl-D-alanine. ATP + 2 D-Alanine <=> ADP + Orthophosphate + D-Alanyl-D-alanine (R01150, EC 6.3.2.4). Catalysed by D-alanine-D-alanine ligase: APA03_19020.
- D-Glutamine => D-Glutamate. D-Glutamine + H2O <=> D-Glutamate + Ammonia (R01579, EC 3.5.1.2). Catalysed by phosphoribosylformylglycinamidine synthase subunit PurQ / glutaminase: APA03_12030.
- D-Glutamate => UDP-N-acetylmuramoyl-L-alanyl-D-glutamate. ATP + UDP-N-acetylmuramoyl-L-alanine + D-Glutamate <=> ADP + Orthophosphate + UDP-N-acetylmuramoyl-L-alanyl-D-glutamate (R02783, EC 6.3.2.9). Catalysed by UDP-N-acetylmuramoylalanine--D-glutamate ligase: APA03_18970.
- L-Glutamate <=> D-Glutamate (R00260, EC 5.1.1.3). Catalysed by glutamate racemase: APA03_10640.
- D-Phenylalanine => Phenylpyruvate. D-Phenylalanine + H2O + Quinone <=> Phenylpyruvate + Ammonia + Hydroquinone (R01374, EC 1.4.5.1). Catalysed by D-amino-acid dehydrogenase: APA03_06230, APA03_24980.
- LL-2,6-Diaminoheptanedioate <=> meso-2,6-Diaminoheptanedioate (R02735, EC 5.1.1.7). Catalysed by diaminopimelate epimerase: APA03_24660.
- meso-2,6-Diaminoheptanedioate => L-Lysine. meso-2,6-Diaminoheptanedioate <=> L-Lysine + CO2 (R00451, EC 4.1.1.20). Catalysed by diaminopimelate decarboxylase: APA03_08630.

Compounds on the reference map, across all species:
Pyruvate; L-Glutamate; 2-Oxoglutarate; Oxaloacetate; Glycine; L-Alanine; L-Lysine; L-Aspartate; L-Arginine; L-Glutamine; L-Serine; L-Methionine; L-Ornithine; L-Phenylalanine; Acetaldehyde; L-Cysteine; D-Alanine; Putrescine; L-Histidine; L-Proline; Phenylpyruvate; L-Threonine; D-Glutamate; D-Aspartate; 5-Aminopentanoate; 2,5-Dioxopentanoate; D-Ornithine; N-Acetyl-L-glutamate; LL-2,6-Diaminoheptanedioate; meso-2,6-Diaminoheptanedioate; UDP-N-acetylmuramoyl-L-alanyl-D-glutamate; D-Lysine; D-Serine; D-Proline; D-Arginine; D-Cysteine; D-Glutamine; D-Threonine; D-Methionine; D-Alanyl-D-alanine; 5-Amino-2-oxopentanoic acid; Hydroxyproline; 4-Methylthio-2-oxobutanoic acid; Bacitracin; Cadaverine; D-Lombricine; 5-Oxo-D-proline; D-Phenylalanine; N-Phospho-D-lombricine; 6-Amino-2-oxohexanoate; 2-Amino-4-oxopentanoic acid; cis-4-Hydroxy-D-proline; 1-Pyrroline-2-carboxylate; 5-Guanidino-2-oxopentanoate; 5-D-Glutamyl-D-glutamyl-peptide; (2R,4S)-2,4-Diaminopentanoate; O-D-Alanyl-poly(ribitol phosphate); 1-Pyrroline-4-hydroxy-2-carboxylate; D-Alanyl-alanyl-poly(glycerolphosphate); (2R,5S)-2,5-Diaminohexanoate; N-Acetyl-D-phenylalanine; 2-Amino-5-oxohexanoate; Linatine; 2-Oxo-4-hydroxy-5-aminovalerate; Pyrrole-2-carboxylate; D-Histidine; Staphylopine; (2S)-2-Amino-4-{[(1R)-1-carboxy-2-(1H-imidazol-4-yl)ethyl]amino}butanoate; N-Acetyl-D-glutamate

This pathway is D-Amino acid metabolism - Acetobacter pasteurianus IFO 3283-03.
KEGG pathway apf00470
Class: Metabolism > Metabolism of other amino acids

Related pathways:
- Glycolysis / Gluconeogenesis; Citrate cycle (TCA cycle); Alanine, aspartate and glutamate metabolism; Glycine, serine and threonine metabolism; Cysteine and methionine metabolism; Lysine biosynthesis; Lysine degradation; Arginine and proline metabolism; Histidine metabolism; Phenylalanine metabolism; Peptidoglycan biosynthesis; Pyruvate metabolism
